Path2Models BMID000000141509: Phenylalanine, tyrosine and tryptophan biosynthesis
Organism: Clostridium thermocellum (strain ATCC 27405 / DSM 1237)
29 reactions and 46 genes.
The model assigns no subsystems; reactions are grouped by the KEGG pathway of their KEGG reaction, so a group may be only a fragment of its pathway. Arrows are two-way because the pipeline did not curate directions.

reaction | equation | compartment | EC | gene rule | PMID
MNXR5139_i: L-serine hydro-lyase [adding 1-C-(indol-3-yl)glycerol 3-phosphate; L-tryptophan and glyceraldehyde-3-phosphate-forming] | H2O + D-glyceraldehyde 3-phosphate + L-tryptophan zwitterion <-> L-serine + (1S,2R)-1-C-(indol-3-yl)glycerol 3-phosphate(2-) | intracellular | 4.2.1.20 | CTHE_RS06300 or trpA or trpB or MetaCyc_GIW8_1261_MONOMER or MetaCyc_GIW8_1467_MONOMER or MetaCyc_GIW8_1468_MONOMER | -
MNXR5141_i: (1S,2R)-1-C-(indol-3-yl)glycerol 3-phosphate D-glyceraldehyde-3-phosphate-lyase | indole + D-glyceraldehyde 3-phosphate <-> (1S,2R)-1-C-(indol-3-yl)glycerol 3-phosphate(2-) | intracellular | 4.1.2.8, 4.2.1.20 | trpA or MetaCyc_GIW8_1261_MONOMER or MetaCyc_GIW8_1467_MONOMER or MetaCyc_GIW8_1468_MONOMER | -
MNXR3091_i: 1-(2-Carboxyphenylamino)-1-deoxy-D-ribulose-5-phosphate carboxy-lyase(cyclizing) | H(+) + 1-(2-carboxylatophenylamino)-1-deoxy-D-ribulose 5-phosphate(3-) <-> CO(2) + H2O + (1S,2R)-1-C-(indol-3-yl)glycerol 3-phosphate(2-) | intracellular | 4.1.1.48 | trpC or MetaCyc_GIW8_901_MONOMER | -
MNXR4404_i: prephenate hydro-lyase (decarboxylating; phenylpyruvate-forming) | H(+) + prephenate <-> CO(2) + H2O + keto-phenylpyruvate | intracellular | 1.3.1.12, 4.2.1.51, 4.2.1.91 | pheA or MetaCyc_GIW8_2327_MONOMER | -
MNXR8552_i: L-arogenate hydro-lyase (decarboxylating; L-phenylalanine-forming) | H(+) + L-arogenate(1-) <-> CO(2) + H2O + L-phenylalanine | intracellular | 4.2.1.51, 4.2.1.91 | pheA | -
MNXR4402_i: Prephenate:NAD+ oxidoreductase(decarboxylating) | prephenate + NAD(+) <-> NADH(2-) + CO(2) + 3-(4-hydroxyphenyl)pyruvate | intracellular | 1.3.1.12, 1.3.1.43, 1.3.1.52 | CTHE_RS09300 or MetaCyc_GIW8_1851_MONOMER | -
MNXR32524_i: L-tyrosine:2-oxoglutarate aminotransferase | 2-oxoglutarate + L-tyrosine zwitterion <-> 3-(4-hydroxyphenyl)pyruvate + L-glutamate | intracellular | 2.6.1.1, 2.6.1.5, 2.6.1.57, 2.6.1.9 | CTHE_RS03005 or CTHE_RS03920 or hisC or hisC | -
MNXR4403_i: Prephenate:NADP+ oxidoreductase(decarboxylating) | CO(2) + 3-(4-hydroxyphenyl)pyruvate + NADPH <-> NADP(+) + prephenate | intracellular | 1.3.1.13, 1.3.1.43 | CTHE_RS09300 | -
MNXR55917_i: Shikimate:NADP+ 3-oxidoreductase | H(+) + NADPH + 3-Dehydroshikimate <-> NADP(+) + shikimate | intracellular | 1.1.1.25, 1.1.1.282 | CTHE_RS04420 or MetaCyc_GIW8_883_MONOMER | -
MNXR4842_i: ATP:shikimate 3-phosphotransferase | H(+) + 3-phosphoshikimate + ADP <-> ATP + shikimate | intracellular | 2.7.1.71 | CTHE_RS03800 or CTHE_RS12700 or MetaCyc_GIW8_759_MONOMER or MetaCyc_GIW8_2515_MONOMER | -
MNXR59365_i: Shikimate:pyrroloquinoline-quinone 3-oxidoreductase | 3-Dehydroshikimate + pyrroloquinoline quinol(3-) <-> pyrroloquinoline quinone + shikimate | intracellular | 1.1.5.8, 1.1.99.25 | CTHE_RS04420 | -
MNXR56274_i: shikimate:NAD+ 3-oxidoreductase | H(+) + NADH(2-) + 3-Dehydroshikimate <-> shikimate + NAD(+) | intracellular | 1.1.1.-, 1.1.1.25, 1.1.1.282 | CTHE_RS04420 | -
MNXR7121_i: L-phenylalanine:NAD+ oxidoreductase (deaminating) | H2O + NAD(+) + L-phenylalanine <-> H(+) + NADH(2-) + NH4(+) + keto-phenylpyruvate | intracellular | 1.4.1.20, 1.4.1.9 | CTHE_RS03005 or hisC or CTHE_RS03920 or hisC | -
MNXR729_i: chorismate pyruvate-lyase (amino-accepting; anthranilate-forming) | H(+) + anthranilate + H2O + pyruvate <-> NH4(+) + chorismate(2-) | intracellular | 4.1.3.27 | CTHE_RS04520 or trpE | -
MNXR1160_i: 5-O-(1-Carboxyvinyl)-3-phosphoshikimate phosphate-lyase (chorismate-forming) | chorismate(2-) + phosphate <-> 5-O-(1-carboxylatovinyl)-3-phosphonatoshikimate | intracellular | 4.2.3.5 | aroC or MetaCyc_GIW8_760_MONOMER | -
MNXR4464_i: Phosphoenolpyruvate:3-phosphoshikimate 5-O-(1-carboxyvinyl)-transferase | 3-phosphoshikimate + phosphoenolpyruvate <-> 5-O-(1-carboxylatovinyl)-3-phosphonatoshikimate + phosphate | intracellular | 2.5.1.19 | aroA or aroA or MetaCyc_GIW8_1852_MONOMER or MetaCyc_GIW8_3199_MONOMER | -
MNXR32743_i: Chorismate pyruvate-lyase (amino-accepting) | H(+) + anthranilate + pyruvate + L-glutamate <-> chorismate(2-) + L-glutamine zwitterion | intracellular | 4.1.3.27 | CTHE_RS04520 or trpE or MetaCyc_GIW8_903_MONOMER or MetaCyc_GIW8_904_MONOMER | -
MNXR1159_i: Chorismate pyruvatemutase | chorismate(2-) <-> prephenate | intracellular | 5.4.99.5 | aroH or CTHE_RS07155 or MetaCyc_GIW8_738_MONOMER | -
MNXR10200_i: L-Phenylalanine:oxygen oxidoreductase (deaminating) | H2O + dioxygen + L-phenylalanine <-> NH4(+) + keto-phenylpyruvate + hydrogen peroxide | intracellular | 1.4.3.2 | CTHE_RS03005 or hisC or CTHE_RS03920 or hisC | -
MNXR14134_i: L-Tyrosine:oxygen oxidoreductase (deaminating) | H(+) + H2O + dioxygen + L-tyrosine zwitterion <-> H(+) + NH4(+) + 3-(4-hydroxyphenyl)pyruvate + hydrogen peroxide | intracellular | 1.4.3.2 | CTHE_RS03005 or hisC or CTHE_RS03920 or hisC | -
MNXR18726_i: L-tyrosine:pyruvate aminotransferase | pyruvate + L-tyrosine zwitterion <-> 3-(4-hydroxyphenyl)pyruvate + L-alanine zwitterion | intracellular | 2.6.1.58 | CTHE_RS03005 or hisC or CTHE_RS03920 or hisC | -
MNXR8072_i: L-phenylalanine:pyruvate aminotransferase | pyruvate + L-phenylalanine <-> keto-phenylpyruvate + L-alanine zwitterion | intracellular | 2.6.1.58 | CTHE_RS03005 or hisC or CTHE_RS03920 or hisC | -
MNXR32168_i: L-Phenylalanine:2-oxoglutarate aminotransferase | 2-oxoglutarate + L-phenylalanine <-> keto-phenylpyruvate + L-glutamate | intracellular | 2.6.1.1, 2.6.1.24, 2.6.1.42, 2.6.1.5, 2.6.1.57, 2.6.1.58, 2.6.1.60, 2.6.1.7, 2.6.1.9 | hisC or hisC or CTHE_RS03005 or CTHE_RS03920 or MetaCyc_GIW8_598_MONOMER or MetaCyc_GIW8_784_MONOMER | -
MNXR5140_i: L-serine hydro-lyase (adding indole; L-tryptophan-forming) | H2O + L-tryptophan zwitterion <-> indole + L-serine | intracellular | 4.2.1.122, 4.2.1.20 | CTHE_RS06300 or trpB or trpA or MetaCyc_GIW8_1261_MONOMER or MetaCyc_GIW8_1467_MONOMER or MetaCyc_GIW8_1468_MONOMER | -
MNXR1486_i: Phosphoenolpyruvate:D-erythrose-4-phosphate C-(1-carboxyvinyl)transferase (phosphate hydrolysing, 2-carboxy-2-oxoethyl-forming) | H2O + D-erythrose 4-phosphate(2-) + phosphoenolpyruvate <-> 7-phospho-2-dehydro-3-deoxy-D-arabino-heptonate + phosphate | intracellular | 2.5.1.54, 4.1.2.15 | aroF or aroF or MetaCyc_GIW8_909_MONOMER or MetaCyc_GIW8_1850_MONOMER | -
MNXR1594_i: 2-Dehydro-3-deoxy-D-arabino-heptonate 7-phosphate phosphate-lyase (cyclyzing) | (-)-3-dehydroquinate + phosphate <-> 7-phospho-2-dehydro-3-deoxy-D-arabino-heptonate | intracellular | 4.2.3.4, 4.6.1.3 | aroB or MetaCyc_GIW8_815_MONOMER | -
MNXR55047_i: N-(5-Phospho-D-ribosyl)anthranilate:pyrophosphate phosphoribosyl-transferase | anthranilate + 5-phosphoribosyl diphosphate <-> diphosphate(3-) + N-(5-phosphonato-beta-D-ribosyl)anthranilate | intracellular | 2.4.2.18 | trpD or MetaCyc_GIW8_902_MONOMER | -
MNXR4422_i: N-(5-Phospho-beta-D-ribosyl)anthranilate ketol-isomerase | N-(5-phosphonato-beta-D-ribosyl)anthranilate <-> 1-(2-carboxylatophenylamino)-1-deoxy-D-ribulose 5-phosphate(3-) | intracellular | 5.3.1.24 | CTHE_RS04505 or MetaCyc_GIW8_900_MONOMER | -
MNXR55233_i: 3-Dehydroquinate hydro-lyase | H2O + 3-Dehydroshikimate <-> (-)-3-dehydroquinate | intracellular | 4.2.1.10 | aroQ or MetaCyc_GIW8_878_MONOMER | -